One subsystem of HOT1A3_Union_nogap_model_SEED_model (wosnat/HOT1A3-model), a genome-scale metabolic model of an organism or community that the file does not name: 12 reactions and 11 genes.
The model file names no subsystems; reactions are grouped by the subsystem or pathway that their identifiers have in BiGG, VMH, KEGG or MetaCyc, so a group may be only a fragment of its pathway.

reaction | equation | compartment | EC | gene rule | PMID
rxn07680 | NAD + 3-Hydroxy-OPC8-CoA <=> NADH + H+ + 3-Oxo-OPC8-CoA | cytosol_0 | 1.1.1.211, 1.1.1.35 | ACZ81_RS06160 or ACZ81_RS08650 or ACZ81_RS09365 | -
rxn07689 | Acetyl-CoA + (+)-7-Isojasmonic acid CoA => CoA + 3-Oxo-OPC4-CoA | cytosol_0 | 2.3.1.16 | ACZ81_RS02645 or ACZ81_RS08280 or ACZ81_RS08655 or ACZ81_RS06155 | -
rxn07688 | NAD + 3-Hydroxy-OPC4-CoA <=> NADH + H+ + 3-Oxo-OPC4-CoA | cytosol_0 | 1.1.1.211, 1.1.1.35 | ACZ81_RS06160 or ACZ81_RS09365 or ACZ81_RS08650 | -
rxn07681 | Acetyl-CoA + OPC6-CoA => CoA + 3-Oxo-OPC8-CoA | cytosol_0 | 2.3.1.16 | ACZ81_RS08280 or ACZ81_RS08655 or ACZ81_RS06155 or ACZ81_RS02645 | -
rxn07687 | 3-Hydroxy-OPC4-CoA <=> H2O + trans-2-Enoyl-OPC4-CoA | cytosol_0 | 4.2.1.17, 4.2.1.74 | ACZ81_RS08710 or ACZ81_RS14040 or ACZ81_RS06160 | -
rxn07692 | H2O + (+)-7-Isojasmonic acid CoA => CoA + 2 H+ + (+)-7-Isojasmonic acid | cytosol_0 | 3.2.1.- | ACZ81_RS05035 | -
rxn07684 | NAD + 3-Hydroxy-OPC6-CoA <=> NADH + H+ + 3-Oxo-OPC6-CoA | cytosol_0 | 1.1.1.211, 1.1.1.35 | ACZ81_RS06160 or ACZ81_RS09365 or ACZ81_RS08650 | -
9Z 11E 15Z 13S hydroperoxyoctadeca 9 11 15 trienoate 12 13 hydro lyase 9Z 15Z 13S 12 13 epoxyoctadeca 9 11 15 trienoate forming | 13(S)-HPOT <=> H2O + 12,13(S)-EOT | cytosol_0 | 4.2.1.92 | ACZ81_RS08725 | -
rxn07685 | Acetyl-CoA + OPC4-CoA => CoA + 3-Oxo-OPC6-CoA | cytosol_0 | 2.3.1.16 | ACZ81_RS08280 or ACZ81_RS08655 or ACZ81_RS06155 or ACZ81_RS02645 | -
rxn07679 | 3-Hydroxy-OPC8-CoA <=> H2O + trans-2-Enoyl-OPC8-CoA | cytosol_0 | 4.2.1.17, 4.2.1.74 | ACZ81_RS08710 or ACZ81_RS14040 or ACZ81_RS06160 | -
rxn07655 | 9(S)-HPOT <=> H2O + 9,10-EOT | cytosol_0 | 4.2.1.92 | ACZ81_RS08725 | -
rxn07683 | 3-Hydroxy-OPC6-CoA <=> H2O + trans-2-Enoyl-OPC6-CoA | cytosol_0 | 4.2.1.17, 4.2.1.74 | ACZ81_RS06160 or ACZ81_RS14040 or ACZ81_RS08710 | -

Subsystem: alpha-Linolenic acid metabolism